A KEGG organism pathway
Organism: Rhodococcus sp. M8 (Prokaryotes > Bacteria > Actinomycetota > Rhodococcus)
Projected from a reference pathway through KEGG orthologs, so not all of it need apply to this organism.
Only part of this genome's gene assignments is listed here.

## Reaction sequence 1 (genes listed for only part of it)
(1) Sulfate => Adenylyl sulfate. ATP + Sulfate <=> Diphosphate + Adenylyl sulfate (R00529, EC 2.7.7.4). Catalysed by bifunctional enzyme CysN/CysC: cysC (ISO16_27605).
(2) Adenylyl sulfate => 3'-Phosphoadenylyl sulfate. ATP + Adenylyl sulfate <=> ADP + 3'-Phosphoadenylyl sulfate (R00509, EC 2.7.1.25). Catalysed by bifunctional enzyme CysN/CysC: cysC.
(3) 3'-Phosphoadenylyl sulfate => Sulfite. Reaction R02021.
(4) Sulfite => Hydrogen sulfide. Reaction R00858 or R00859.

Name of this pathway: Sulfur cycle - Rhodococcus sp. M8
KEGG pathway rhmm01320
Class: Pathway map

Sulfur is one of the six most common chemical elements CHNOPS that constitute living organisms. This map shows a biogeochemical cycle of sulfur compounds and how different microorganisms are responsible for chemical transformations under different environments including atmospheric, hydrospheric and lithospheric environments. Details of chemical reactions and responsible enzymes are shown in map00920 for Sulfur metabolism. Here chemical transformations are represented by KEGG modules, including sulfur reduction from elemental sulfur to hydrogen sulfide by sulfur-reducing bacteria and archaea, sulfide oxidation from hydrogen sulfide to elemental sulfur by sulfur-oxidizing phototrophs, sulfur oxidataion from thiosulfate to sulfate by sulfur-oxidizing chemotrophs, dissimilatory sulfate reduction by sulfate-reducing bacteria and archaea, and assimilatory sulfate reduction by both prokaryotes and eukaryotes excluding animals.

## Modules complete in this genome
* Assimilatory sulfate reduction, sulfate => H2S (M00176)
